model_merged_ori (HerbertYao/algal-pcFBA): Reactions with no subsystem (part 16 of 31)
Organism: Chlamydomonas reinhardtii
10541 reactions and 434 genes.

- 1.49598 cplx_x(528) → enzyme_AOOA_rev. enzymeForm_AOOA_rev_cplx_x(528), no gene assigned.
- 1.49598 cplx_x(528) → enzyme_POAT. enzymeForm_POAT_cplx_x(528), no gene assigned.
- 1.49598 cplx_x(528) → enzyme_POAT_rev. enzymeForm_POAT_rev_cplx_x(528), no gene assigned.
- 1.49598 cplx_x(528) → enzyme_POATm. enzymeForm_POATm_cplx_x(528), no gene assigned.
- 1.49598 cplx_x(528) → enzyme_POATm_rev. enzymeForm_POATm_rev_cplx_x(528), no gene assigned.
- 1.49598 cplx_x(528) → enzyme_TYRTA. enzymeForm_TYRTA_cplx_x(528), no gene assigned.
- 1.49598 cplx_x(528) → enzyme_TYRTA_rev. enzymeForm_TYRTA_rev_cplx_x(528), no gene assigned.
- 1.49598 cplx_x(528) → enzyme_TYRTAm. enzymeForm_TYRTAm_cplx_x(528), no gene assigned.
- 1.49598 cplx_x(528) → enzyme_TYRTAm_rev. enzymeForm_TYRTAm_rev_cplx_x(528), no gene assigned.
- 1.49598 cplx_x(528) → enzyme_NanoG0003_chl. enzymeForm_NanoG0003_chl_cplx_x(528), no gene assigned.
- 1.49598 cplx_x(528) → enzyme_NanoG0003_chl_rev. enzymeForm_NanoG0003_chl_rev_cplx_x(528), no gene assigned.
- 1.49598 cplx_x(528) → enzyme_NanoG0068_chl. enzymeForm_NanoG0068_chl_cplx_x(528), no gene assigned.
- 1.49598 cplx_x(528) → enzyme_NanoG0068_chl_rev. enzymeForm_NanoG0068_chl_rev_cplx_x(528), no gene assigned.
- 1.49598 cplx_x(528) → enzyme_NanoG0145_chl. enzymeForm_NanoG0145_chl_cplx_x(528), no gene assigned.
- 1.49598 cplx_x(528) → enzyme_NanoG0145_chl_rev. enzymeForm_NanoG0145_chl_rev_cplx_x(528), no gene assigned.
- 1.49598 cplx_x(528) → enzyme_NanoG0187_chl. enzymeForm_NanoG0187_chl_cplx_x(528), no gene assigned.
- 1.49598 cplx_x(528) → enzyme_NanoG0187_chl_rev. enzymeForm_NanoG0187_chl_rev_cplx_x(528), no gene assigned.
- 1.49598 cplx_x(528) → enzyme_NanoG1351_chl. enzymeForm_NanoG1351_chl_cplx_x(528), no gene assigned.
- 1.49598 cplx_x(528) → enzyme_NanoG1351_chl_rev. enzymeForm_NanoG1351_chl_rev_cplx_x(528), no gene assigned.
- protein_Cre09.g410650 → cplx_x(529). cplxForm_x(529), no gene assigned.
- 1.37946 cplx_x(529) → enzyme_ADPART. enzymeForm_ADPART_cplx_x(529), no gene assigned.
- 1.37946 cplx_x(529) → enzyme_ADPART_rev. enzymeForm_ADPART_rev_cplx_x(529), no gene assigned.
- protein_Cre13.g572750 → cplx_x(530). cplxForm_x(530), no gene assigned.
- 0.83825 cplx_x(530) → enzyme_AO. enzymeForm_AO_cplx_x(530), no gene assigned.
- 0.83825 cplx_x(530) → enzyme_AO_rev. enzymeForm_AO_rev_cplx_x(530), no gene assigned.
- 0.83825 cplx_x(530) → enzyme_PTOR. enzymeForm_PTOR_cplx_x(530), no gene assigned.
- 0.83825 cplx_x(530) → enzyme_PTOR_rev. enzymeForm_PTOR_rev_cplx_x(530), no gene assigned.
- protein_Cre02.g077350 → cplx_x(531). cplxForm_x(531), no gene assigned.
- 1.38863 cplx_x(531) → enzyme_HDH. enzymeForm_HDH_cplx_x(531), no gene assigned.
- 1.38863 cplx_x(531) → enzyme_HDH_rev. enzymeForm_HDH_rev_cplx_x(531), no gene assigned.
- 1.38863 cplx_x(531) → enzyme_NanoG0155_chl. enzymeForm_NanoG0155_chl_cplx_x(531), no gene assigned.
- H2O [chloroplast] + pramp [chloroplast] + 4.2735 enzyme_NanoG0155_chl → prfp [chloroplast] + 4.2735 enzyme_NanoG0155_chl_rev. NanoG0155_chl, encoded by Cre02.g077350 or Cre13.g576650.
- prfp [chloroplast] + 4.2735 enzyme_NanoG0162_chl → prfimaicarp [chloroplast] + 4.2735 enzyme_NanoG0162_chl_rev. NanoG0162_chl, encoded by Cre12.g495300.
- 1.38863 cplx_x(531) → enzyme_NanoG0155_chl_rev. enzymeForm_NanoG0155_chl_rev_cplx_x(531), no gene assigned.
- 1.38863 cplx_x(531) → enzyme_NanoG0157_chl. enzymeForm_NanoG0157_chl_cplx_x(531), no gene assigned.
- H2O [chloroplast] + pratp [chloroplast] + 4.2735 enzyme_NanoG0157_chl → H+ [chloroplast] + pramp [chloroplast] + Diphosphate [chloroplast] + 4.2735 enzyme_NanoG0157_chl_rev. NanoG0157_chl, encoded by Cre02.g077350 or Cre13.g576650.
- 1.38863 cplx_x(531) → enzyme_NanoG0157_chl_rev. enzymeForm_NanoG0157_chl_rev_cplx_x(531), no gene assigned.
- 1.38863 cplx_x(531) → enzyme_NanoG0164_chl. enzymeForm_NanoG0164_chl_cplx_x(531), no gene assigned.
- H2O [chloroplast] + 2 NAD+ [chloroplast] + hisol [chloroplast] + 4.2735 enzyme_NanoG0164_chl → 3 H+ [chloroplast] + 2 NADH [chloroplast] + his__L [chloroplast] + 4.2735 enzyme_NanoG0164_chl_rev. NanoG0164_chl, encoded by Cre13.g576650 or Cre02.g077350.
- 1.38863 cplx_x(531) → enzyme_NanoG0164_chl_rev. enzymeForm_NanoG0164_chl_rev_cplx_x(531), no gene assigned.
- protein_Cre02.g142352 → cplx_x(532). cplxForm_x(532), no gene assigned.
- 0.827428 cplx_x(532) → enzyme_HISTL. enzymeForm_HISTL_cplx_x(532), no gene assigned.
- 0.827428 cplx_x(532) → enzyme_HISTL_rev. enzymeForm_HISTL_rev_cplx_x(532), no gene assigned.
- protein_Cre02.g103850 → cplx_x(533). cplxForm_x(533), no gene assigned.
- 2.0786 cplx_x(533) → enzyme_IGPD. enzymeForm_IGPD_cplx_x(533), no gene assigned.
- 2.0786 cplx_x(533) → enzyme_IGPD_rev. enzymeForm_IGPD_rev_cplx_x(533), no gene assigned.
- 2.0786 cplx_x(533) → enzyme_NanoG0464_chl. enzymeForm_NanoG0464_chl_cplx_x(533), no gene assigned.
- 2.0786 cplx_x(533) → enzyme_NanoG0464_chl_rev. enzymeForm_NanoG0464_chl_rev_cplx_x(533), no gene assigned.
- protein_Cre11.g481500 → cplx_x(534). cplxForm_x(534), no gene assigned.
- 1.30331 cplx_x(534) → enzyme_IMGPS. enzymeForm_IMGPS_cplx_x(534), no gene assigned.
- 1.30331 cplx_x(534) → enzyme_IMGPS_rev. enzymeForm_IMGPS_rev_cplx_x(534), no gene assigned.
- 1.30331 cplx_x(534) → enzyme_PRICI. enzymeForm_PRICI_cplx_x(534), no gene assigned.
- 1.30331 cplx_x(534) → enzyme_PRICI_rev. enzymeForm_PRICI_rev_cplx_x(534), no gene assigned.
- protein_Cre13.g576650 → cplx_x(535). cplxForm_x(535), no gene assigned.
- 2.07776 cplx_x(535) → enzyme_PRACH. enzymeForm_PRACH_cplx_x(535), no gene assigned.
- 2.07776 cplx_x(535) → enzyme_PRACH_rev. enzymeForm_PRACH_rev_cplx_x(535), no gene assigned.
- 2.07776 cplx_x(535) → enzyme_PRADP. enzymeForm_PRADP_cplx_x(535), no gene assigned.
- 2.07776 cplx_x(535) → enzyme_PRADP_rev. enzymeForm_PRADP_rev_cplx_x(535), no gene assigned.
- 2.07776 cplx_x(535) → enzyme_NanoG0155_chl. enzymeForm_NanoG0155_chl_cplx_x(535), no gene assigned.
- 2.07776 cplx_x(535) → enzyme_NanoG0155_chl_rev. enzymeForm_NanoG0155_chl_rev_cplx_x(535), no gene assigned.
- 2.07776 cplx_x(535) → enzyme_NanoG0157_chl. enzymeForm_NanoG0157_chl_cplx_x(535), no gene assigned.
- 2.07776 cplx_x(535) → enzyme_NanoG0157_chl_rev. enzymeForm_NanoG0157_chl_rev_cplx_x(535), no gene assigned.
- 2.07776 cplx_x(535) → enzyme_NanoG0164_chl. enzymeForm_NanoG0164_chl_cplx_x(535), no gene assigned.
- 2.07776 cplx_x(535) → enzyme_NanoG0164_chl_rev. enzymeForm_NanoG0164_chl_rev_cplx_x(535), no gene assigned.
- protein_Cre12.g495300 → cplx_x(536). cplxForm_x(536), no gene assigned.
- 1.78926 cplx_x(536) → enzyme_PRICI. enzymeForm_PRICI_cplx_x(536), no gene assigned.
- 1.78926 cplx_x(536) → enzyme_PRICI_rev. enzymeForm_PRICI_rev_cplx_x(536), no gene assigned.
- 1.78926 cplx_x(536) → enzyme_NanoG0162_chl. enzymeForm_NanoG0162_chl_cplx_x(536), no gene assigned.
- 1.78926 cplx_x(536) → enzyme_NanoG0162_chl_rev. enzymeForm_NanoG0162_chl_rev_cplx_x(536), no gene assigned.
- protein_Cre01.g018400 → cplx_x(537). cplxForm_x(537), no gene assigned.
- 1.17118 cplx_x(537) → enzyme_AMI3TP. enzymeForm_AMI3TP_cplx_x(537), no gene assigned.
- 1.17118 cplx_x(537) → enzyme_AMI3TP_rev. enzymeForm_AMI3TP_rev_cplx_x(537), no gene assigned.
- 1.17118 cplx_x(537) → enzyme_ITK1K. enzymeForm_ITK1K_cplx_x(537), no gene assigned.
- 1.17118 cplx_x(537) → enzyme_ITK1K_rev. enzymeForm_ITK1K_rev_cplx_x(537), no gene assigned.
- 1.17118 cplx_x(537) → enzyme_ITKPK. enzymeForm_ITKPK_cplx_x(537), no gene assigned.
- 1.17118 cplx_x(537) → enzyme_ITKPK_rev. enzymeForm_ITKPK_rev_cplx_x(537), no gene assigned.
- protein_Cre03.g182100 → cplx_x(538). cplxForm_x(538), no gene assigned.
- 1.13496 cplx_x(538) → enzyme_AMI3TP. enzymeForm_AMI3TP_cplx_x(538), no gene assigned.
- 1.13496 cplx_x(538) → enzyme_AMI3TP_rev. enzymeForm_AMI3TP_rev_cplx_x(538), no gene assigned.
- 1.13496 cplx_x(538) → enzyme_ITK1K. enzymeForm_ITK1K_cplx_x(538), no gene assigned.
- 1.13496 cplx_x(538) → enzyme_ITK1K_rev. enzymeForm_ITK1K_rev_cplx_x(538), no gene assigned.
- 1.13496 cplx_x(538) → enzyme_ITKPK. enzymeForm_ITKPK_cplx_x(538), no gene assigned.
- 1.13496 cplx_x(538) → enzyme_ITKPK_rev. enzymeForm_ITKPK_rev_cplx_x(538), no gene assigned.
- protein_Cre12.g555450 → cplx_x(539). cplxForm_x(539), no gene assigned.
- 1.84971 cplx_x(539) → enzyme_AMITKP. enzymeForm_AMITKP_cplx_x(539), no gene assigned.
- 1.84971 cplx_x(539) → enzyme_AMITKP_rev. enzymeForm_AMITKP_rev_cplx_x(539), no gene assigned.
- 1.84971 cplx_x(539) → enzyme_AMITKPn. enzymeForm_AMITKPn_cplx_x(539), no gene assigned.
- 1.84971 cplx_x(539) → enzyme_AMITKPn_rev. enzymeForm_AMITKPn_rev_cplx_x(539), no gene assigned.
- 1.84971 cplx_x(539) → enzyme_AMITP. enzymeForm_AMITP_cplx_x(539), no gene assigned.
- 1.84971 cplx_x(539) → enzyme_AMITP_rev. enzymeForm_AMITP_rev_cplx_x(539), no gene assigned.
- 1.84971 cplx_x(539) → enzyme_AMITPn. enzymeForm_AMITPn_cplx_x(539), no gene assigned.
- 1.84971 cplx_x(539) → enzyme_AMITPn_rev. enzymeForm_AMITPn_rev_cplx_x(539), no gene assigned.
- 1.84971 cplx_x(539) → enzyme_ITKK. enzymeForm_ITKK_cplx_x(539), no gene assigned.
- 1.84971 cplx_x(539) → enzyme_ITKK_rev. enzymeForm_ITKK_rev_cplx_x(539), no gene assigned.
- protein_Cre17.g742000 → cplx_x(540). cplxForm_x(540), no gene assigned.
- 0.698411 cplx_x(540) → enzyme_IBPH. enzymeForm_IBPH_cplx_x(540), no gene assigned.
- 0.698411 cplx_x(540) → enzyme_IBPH_rev. enzymeForm_IBPH_rev_cplx_x(540), no gene assigned.
- 0.698411 cplx_x(540) → enzyme_IBPHn. enzymeForm_IBPHn_cplx_x(540), no gene assigned.
- 0.698411 cplx_x(540) → enzyme_IBPHn_rev. enzymeForm_IBPHn_rev_cplx_x(540), no gene assigned.
- protein_Cre04.g229000 → cplx_x(541). cplxForm_x(541), no gene assigned.
- 1.0924 cplx_x(541) → enzyme_IPKK. enzymeForm_IPKK_cplx_x(541), no gene assigned.
- 1.0924 cplx_x(541) → enzyme_IPKK_rev. enzymeForm_IPKK_rev_cplx_x(541), no gene assigned.
- protein_Cre07.g352400 → cplx_x(542). cplxForm_x(542), no gene assigned.
- 0.751214 cplx_x(542) → enzyme_ITKPH. enzymeForm_ITKPH_cplx_x(542), no gene assigned.
- 0.751214 cplx_x(542) → enzyme_ITKPH_rev. enzymeForm_ITKPH_rev_cplx_x(542), no gene assigned.
- 0.751214 cplx_x(542) → enzyme_ITKPHn. enzymeForm_ITKPHn_cplx_x(542), no gene assigned.
- 0.751214 cplx_x(542) → enzyme_ITKPHn_rev. enzymeForm_ITKPHn_rev_cplx_x(542), no gene assigned.
- 0.751214 cplx_x(542) → enzyme_MITP. enzymeForm_MITP_cplx_x(542), no gene assigned.
- 0.751214 cplx_x(542) → enzyme_MITP_rev. enzymeForm_MITP_rev_cplx_x(542), no gene assigned.
- 0.751214 cplx_x(542) → enzyme_MITPn. enzymeForm_MITPn_cplx_x(542), no gene assigned.
- 0.751214 cplx_x(542) → enzyme_MITPn_rev. enzymeForm_MITPn_rev_cplx_x(542), no gene assigned.
- protein_Cre13.g563550 → cplx_x(543). cplxForm_x(543), no gene assigned.
- 0.482877 cplx_x(543) → enzyme_ITKPH. enzymeForm_ITKPH_cplx_x(543), no gene assigned.
- 0.482877 cplx_x(543) → enzyme_ITKPH_rev. enzymeForm_ITKPH_rev_cplx_x(543), no gene assigned.
- 0.482877 cplx_x(543) → enzyme_ITKPHn. enzymeForm_ITKPHn_cplx_x(543), no gene assigned.
- 0.482877 cplx_x(543) → enzyme_ITKPHn_rev. enzymeForm_ITKPHn_rev_cplx_x(543), no gene assigned.
- 0.482877 cplx_x(543) → enzyme_MITP. enzymeForm_MITP_cplx_x(543), no gene assigned.
- 0.482877 cplx_x(543) → enzyme_MITP_rev. enzymeForm_MITP_rev_cplx_x(543), no gene assigned.
- 0.482877 cplx_x(543) → enzyme_MITPn. enzymeForm_MITPn_cplx_x(543), no gene assigned.
- 0.482877 cplx_x(543) → enzyme_MITPn_rev. enzymeForm_MITPn_rev_cplx_x(543), no gene assigned.
- 0.482877 cplx_x(543) → enzyme_PAIL45PH18111Z160. enzymeForm_PAIL45PH18111Z160_cplx_x(543), no gene assigned.
- 0.482877 cplx_x(543) → enzyme_PAIL45PH18111Z160_rev. enzymeForm_PAIL45PH18111Z160_rev_cplx_x(543), no gene assigned.
- 0.482877 cplx_x(543) → enzyme_PAIL45PH1819Z160. enzymeForm_PAIL45PH1819Z160_cplx_x(543), no gene assigned.
- 0.482877 cplx_x(543) → enzyme_PAIL45PH1819Z160_rev. enzymeForm_PAIL45PH1819Z160_rev_cplx_x(543), no gene assigned.
- protein_Cre01.g030250 → cplx_x(544). cplxForm_x(544), no gene assigned.
- 1.64716 cplx_x(544) → enzyme_ITPH. enzymeForm_ITPH_cplx_x(544), no gene assigned.
- 1.64716 cplx_x(544) → enzyme_ITPH_rev. enzymeForm_ITPH_rev_cplx_x(544), no gene assigned.
- 1.64716 cplx_x(544) → enzyme_MIBP. enzymeForm_MIBP_cplx_x(544), no gene assigned.
- 1.64716 cplx_x(544) → enzyme_MIBP_rev. enzymeForm_MIBP_rev_cplx_x(544), no gene assigned.
- 1.64716 cplx_x(544) → enzyme_BPNT. enzymeForm_BPNT_cplx_x(544), no gene assigned.
- 1.64716 cplx_x(544) → enzyme_BPNT_rev. enzymeForm_BPNT_rev_cplx_x(544), no gene assigned.
- 1.64716 cplx_x(544) → enzyme_BPNT2. enzymeForm_BPNT2_cplx_x(544), no gene assigned.
- 1.64716 cplx_x(544) → enzyme_BPNT2_rev. enzymeForm_BPNT2_rev_cplx_x(544), no gene assigned.
- protein_Cre02.g085900 → cplx_x(545). cplxForm_x(545), no gene assigned.
- 1.6876 cplx_x(545) → enzyme_MI1PP. enzymeForm_MI1PP_cplx_x(545), no gene assigned.
- 1.6876 cplx_x(545) → enzyme_MI1PP_rev. enzymeForm_MI1PP_rev_cplx_x(545), no gene assigned.
- 1.6876 cplx_x(545) → enzyme_MI3PP. enzymeForm_MI3PP_cplx_x(545), no gene assigned.
- 1.6876 cplx_x(545) → enzyme_MI3PP_rev. enzymeForm_MI3PP_rev_cplx_x(545), no gene assigned.
- 1.6876 cplx_x(545) → enzyme_MI4PP. enzymeForm_MI4PP_cplx_x(545), no gene assigned.
- 1.6876 cplx_x(545) → enzyme_MI4PP_rev. enzymeForm_MI4PP_rev_cplx_x(545), no gene assigned.
- protein_Cre02.g109600 → cplx_x(546). cplxForm_x(546), no gene assigned.
- 1.69691 cplx_x(546) → enzyme_MI1PP. enzymeForm_MI1PP_cplx_x(546), no gene assigned.
- 1.69691 cplx_x(546) → enzyme_MI1PP_rev. enzymeForm_MI1PP_rev_cplx_x(546), no gene assigned.
- 1.69691 cplx_x(546) → enzyme_MI3PP. enzymeForm_MI3PP_cplx_x(546), no gene assigned.
- 1.69691 cplx_x(546) → enzyme_MI3PP_rev. enzymeForm_MI3PP_rev_cplx_x(546), no gene assigned.
- 1.69691 cplx_x(546) → enzyme_MI4PP. enzymeForm_MI4PP_cplx_x(546), no gene assigned.
- 1.69691 cplx_x(546) → enzyme_MI4PP_rev. enzymeForm_MI4PP_rev_cplx_x(546), no gene assigned.
- protein_Cre17.g723550 → cplx_x(547). cplxForm_x(547), no gene assigned.
- 1.74963 cplx_x(547) → enzyme_MI1PP. enzymeForm_MI1PP_cplx_x(547), no gene assigned.
- 1.74963 cplx_x(547) → enzyme_MI1PP_rev. enzymeForm_MI1PP_rev_cplx_x(547), no gene assigned.
- 1.74963 cplx_x(547) → enzyme_MI3PP. enzymeForm_MI3PP_cplx_x(547), no gene assigned.
- 1.74963 cplx_x(547) → enzyme_MI3PP_rev. enzymeForm_MI3PP_rev_cplx_x(547), no gene assigned.
- 1.74963 cplx_x(547) → enzyme_MI4PP. enzymeForm_MI4PP_cplx_x(547), no gene assigned.
- 1.74963 cplx_x(547) → enzyme_MI4PP_rev. enzymeForm_MI4PP_rev_cplx_x(547), no gene assigned.
- protein_Cre03.g180250 → cplx_x(548). cplxForm_x(548), no gene assigned.
- 1.20594 cplx_x(548) → enzyme_MI3PSA. enzymeForm_MI3PSA_cplx_x(548), no gene assigned.
- 1.20594 cplx_x(548) → enzyme_MI3PSA_rev. enzymeForm_MI3PSA_rev_cplx_x(548), no gene assigned.
- 1.20594 cplx_x(548) → enzyme_MI3PSB. enzymeForm_MI3PSB_cplx_x(548), no gene assigned.
- 1.20594 cplx_x(548) → enzyme_MI3PSB_rev. enzymeForm_MI3PSB_rev_cplx_x(548), no gene assigned.
- protein_Cre13.g568600 → cplx_x(549). cplxForm_x(549), no gene assigned.
- 0.981299 cplx_x(549) → enzyme_MIHKPP. enzymeForm_MIHKPP_cplx_x(549), no gene assigned.
- 0.981299 cplx_x(549) → enzyme_MIHKPP_rev. enzymeForm_MIHKPP_rev_cplx_x(549), no gene assigned.
- 0.981299 cplx_x(549) → enzyme_MITKP. enzymeForm_MITKP_cplx_x(549), no gene assigned.
- 0.981299 cplx_x(549) → enzyme_MITKP_rev. enzymeForm_MITKP_rev_cplx_x(549), no gene assigned.
- protein_Cre01.g025850 → cplx_x(550). cplxForm_x(550), no gene assigned.
- 0.507894 cplx_x(550) → enzyme_MIOOR. enzymeForm_MIOOR_cplx_x(550), no gene assigned.
- 0.507894 cplx_x(550) → enzyme_MIOOR_rev. enzymeForm_MIOOR_rev_cplx_x(550), no gene assigned.
- protein_Cre16.g675650 → cplx_x(551). cplxForm_x(551), no gene assigned.
- 1.167 cplx_x(551) → enzyme_MMSD. enzymeForm_MMSD_cplx_x(551), no gene assigned.
- 1.167 cplx_x(551) → enzyme_MMSD_rev. enzymeForm_MMSD_rev_cplx_x(551), no gene assigned.
- 1.167 cplx_x(551) → enzyme_MMSDH. enzymeForm_MMSDH_cplx_x(551), no gene assigned.
- 1.167 cplx_x(551) → enzyme_MMSDH_rev. enzymeForm_MMSDH_rev_cplx_x(551), no gene assigned.
- protein_Cre05.g245550 → cplx_x(552). cplxForm_x(552), no gene assigned.
- 0.405797 cplx_x(552) → enzyme_PAIL4PT18111Z160. enzymeForm_PAIL4PT18111Z160_cplx_x(552), no gene assigned.
- 0.405797 cplx_x(552) → enzyme_PAIL4PT18111Z160_rev. enzymeForm_PAIL4PT18111Z160_rev_cplx_x(552), no gene assigned.
- 0.405797 cplx_x(552) → enzyme_PAIL4PT1819Z160. enzymeForm_PAIL4PT1819Z160_cplx_x(552), no gene assigned.
- 0.405797 cplx_x(552) → enzyme_PAIL4PT1819Z160_rev. enzymeForm_PAIL4PT1819Z160_rev_cplx_x(552), no gene assigned.
- protein_Cre06.g304650 → cplx_x(553). cplxForm_x(553), no gene assigned.
- 0.409152 cplx_x(553) → enzyme_PAIL4PT18111Z160. enzymeForm_PAIL4PT18111Z160_cplx_x(553), no gene assigned.
- 0.409152 cplx_x(553) → enzyme_PAIL4PT18111Z160_rev. enzymeForm_PAIL4PT18111Z160_rev_cplx_x(553), no gene assigned.
- 0.409152 cplx_x(553) → enzyme_PAIL4PT1819Z160. enzymeForm_PAIL4PT1819Z160_cplx_x(553), no gene assigned.
- 0.409152 cplx_x(553) → enzyme_PAIL4PT1819Z160_rev. enzymeForm_PAIL4PT1819Z160_rev_cplx_x(553), no gene assigned.
- protein_Cre12.g523050 → cplx_x(556). cplxForm_x(556), no gene assigned.
- 0.382912 cplx_x(556) → enzyme_PAIL45PT18111Z160. enzymeForm_PAIL45PT18111Z160_cplx_x(556), no gene assigned.
- 0.382912 cplx_x(556) → enzyme_PAIL45PT18111Z160_rev. enzymeForm_PAIL45PT18111Z160_rev_cplx_x(556), no gene assigned.
- 0.382912 cplx_x(556) → enzyme_PAIL45PT1819Z160. enzymeForm_PAIL45PT1819Z160_cplx_x(556), no gene assigned.
- 0.382912 cplx_x(556) → enzyme_PAIL45PT1819Z160_rev. enzymeForm_PAIL45PT1819Z160_rev_cplx_x(556), no gene assigned.
- protein_Cre06.g249950 → cplx_x(554). cplxForm_x(554), no gene assigned.
- 0.722185 cplx_x(554) → enzyme_PAIL45PT18111Z160. enzymeForm_PAIL45PT18111Z160_cplx_x(554), no gene assigned.
- 0.722185 cplx_x(554) → enzyme_PAIL45PT18111Z160_rev. enzymeForm_PAIL45PT18111Z160_rev_cplx_x(554), no gene assigned.
- 0.722185 cplx_x(554) → enzyme_PAIL45PT1819Z160. enzymeForm_PAIL45PT1819Z160_cplx_x(554), no gene assigned.
- 0.722185 cplx_x(554) → enzyme_PAIL45PT1819Z160_rev. enzymeForm_PAIL45PT1819Z160_rev_cplx_x(554), no gene assigned.
- protein_Cre09.g400478 → cplx_x(555). cplxForm_x(555), no gene assigned.
- 0.76722 cplx_x(555) → enzyme_PAIL45PT18111Z160. enzymeForm_PAIL45PT18111Z160_cplx_x(555), no gene assigned.
- 0.76722 cplx_x(555) → enzyme_PAIL45PT18111Z160_rev. enzymeForm_PAIL45PT18111Z160_rev_cplx_x(555), no gene assigned.
- 0.76722 cplx_x(555) → enzyme_PAIL45PT1819Z160. enzymeForm_PAIL45PT1819Z160_cplx_x(555), no gene assigned.
- 0.76722 cplx_x(555) → enzyme_PAIL45PT1819Z160_rev. enzymeForm_PAIL45PT1819Z160_rev_cplx_x(555), no gene assigned.
- protein_Cre12.g530050 → cplx_x(557). cplxForm_x(557), no gene assigned.
- 0.516249 cplx_x(557) → enzyme_PAIL45PH18111Z160. enzymeForm_PAIL45PH18111Z160_cplx_x(557), no gene assigned.
- 0.516249 cplx_x(557) → enzyme_PAIL45PH18111Z160_rev. enzymeForm_PAIL45PH18111Z160_rev_cplx_x(557), no gene assigned.
- 0.516249 cplx_x(557) → enzyme_PAIL45PH1819Z160. enzymeForm_PAIL45PH1819Z160_cplx_x(557), no gene assigned.
- 0.516249 cplx_x(557) → enzyme_PAIL45PH1819Z160_rev. enzymeForm_PAIL45PH1819Z160_rev_cplx_x(557), no gene assigned.
- protein_Cre06.g270200 → cplx_x(558). cplxForm_x(558), no gene assigned.
- 1.20152 cplx_x(558) → enzyme_PAIL45ITPH18111Z160. enzymeForm_PAIL45ITPH18111Z160_cplx_x(558), no gene assigned.
- 1.20152 cplx_x(558) → enzyme_PAIL45ITPH18111Z160_rev. enzymeForm_PAIL45ITPH18111Z160_rev_cplx_x(558), no gene assigned.
- 1.20152 cplx_x(558) → enzyme_PAIL45ITPH1819Z160. enzymeForm_PAIL45ITPH1819Z160_cplx_x(558), no gene assigned.
- 1.20152 cplx_x(558) → enzyme_PAIL45ITPH1819Z160_rev. enzymeForm_PAIL45ITPH1819Z160_rev_cplx_x(558), no gene assigned.
- protein_Cre01.g035500 → cplx_x(559). cplxForm_x(559), no gene assigned.
- 0.668431 cplx_x(559) → enzyme_PAIL3PT1819Z160. enzymeForm_PAIL3PT1819Z160_cplx_x(559), no gene assigned.
- 0.668431 cplx_x(559) → enzyme_PAIL3PT1819Z160_rev. enzymeForm_PAIL3PT1819Z160_rev_cplx_x(559), no gene assigned.
- 0.668431 cplx_x(559) → enzyme_PAIL3PT18111Z160. enzymeForm_PAIL3PT18111Z160_cplx_x(559), no gene assigned.
- 0.668431 cplx_x(559) → enzyme_PAIL3PT18111Z160_rev. enzymeForm_PAIL3PT18111Z160_rev_cplx_x(559), no gene assigned.
- protein_Cre12.g512300 → cplx_x(560). cplxForm_x(560), no gene assigned.
- 0.68701 cplx_x(560) → enzyme_LLOX13. enzymeForm_LLOX13_cplx_x(560), no gene assigned.
- 0.68701 cplx_x(560) → enzyme_LLOX13_rev. enzymeForm_LLOX13_rev_cplx_x(560), no gene assigned.
- protein_Cre17.g734200 → cplx_x(561). cplxForm_x(561), no gene assigned.
- 1.35094 cplx_x(561) → enzyme_DAPAT. enzymeForm_DAPAT_cplx_x(561), no gene assigned.
- 1.35094 cplx_x(561) → enzyme_DAPAT_rev. enzymeForm_DAPAT_rev_cplx_x(561), no gene assigned.
- 1.35094 cplx_x(561) → enzyme_NanoG0003_chl. enzymeForm_NanoG0003_chl_cplx_x(561), no gene assigned.
- 1.35094 cplx_x(561) → enzyme_NanoG0003_chl_rev. enzymeForm_NanoG0003_chl_rev_cplx_x(561), no gene assigned.
- 1.35094 cplx_x(561) → enzyme_NanoG0068_chl. enzymeForm_NanoG0068_chl_cplx_x(561), no gene assigned.
- 1.35094 cplx_x(561) → enzyme_NanoG0068_chl_rev. enzymeForm_NanoG0068_chl_rev_cplx_x(561), no gene assigned.
- 1.35094 cplx_x(561) → enzyme_NanoG0145_chl. enzymeForm_NanoG0145_chl_cplx_x(561), no gene assigned.
- 1.35094 cplx_x(561) → enzyme_NanoG0145_chl_rev. enzymeForm_NanoG0145_chl_rev_cplx_x(561), no gene assigned.
- 1.35094 cplx_x(561) → enzyme_NanoG0187_chl. enzymeForm_NanoG0187_chl_cplx_x(561), no gene assigned.
- 1.35094 cplx_x(561) → enzyme_NanoG0187_chl_rev. enzymeForm_NanoG0187_chl_rev_cplx_x(561), no gene assigned.
- 1.35094 cplx_x(561) → enzyme_NanoG1351_chl. enzymeForm_NanoG1351_chl_cplx_x(561), no gene assigned.
- 1.35094 cplx_x(561) → enzyme_NanoG1351_chl_rev. enzymeForm_NanoG1351_chl_rev_cplx_x(561), no gene assigned.
- 1.35094 cplx_x(561) → enzyme_R07613_h_chl. enzymeForm_R07613_h_chl_cplx_x(561), no gene assigned.
- 1.35094 cplx_x(561) → enzyme_R07613_h_chl_rev. enzymeForm_R07613_h_chl_rev_cplx_x(561), no gene assigned.
- protein_Cre05.g237400 → cplx_x(562). cplxForm_x(562), no gene assigned.
- 1.71639 cplx_x(562) → enzyme_DAPEP. enzymeForm_DAPEP_cplx_x(562), no gene assigned.
- 1.71639 cplx_x(562) → enzyme_DAPEP_rev. enzymeForm_DAPEP_rev_cplx_x(562), no gene assigned.
- protein_Cre01.g050100 → cplx_x(563). cplxForm_x(563), no gene assigned.
- 1.27701 cplx_x(563) → enzyme_DAPDC. enzymeForm_DAPDC_cplx_x(563), no gene assigned.
- 1.27701 cplx_x(563) → enzyme_DAPDC_rev. enzymeForm_DAPDC_rev_cplx_x(563), no gene assigned.
- protein_Cre02.g107300 → cplx_x(564). cplxForm_x(564), no gene assigned.
- 1.6088 cplx_x(564) → enzyme_DHDPS. enzymeForm_DHDPS_cplx_x(564), no gene assigned.
- 1.6088 cplx_x(564) → enzyme_DHDPS_rev. enzymeForm_DHDPS_rev_cplx_x(564), no gene assigned.
- 1.6088 cplx_x(564) → enzyme_NanoG0293_chl. enzymeForm_NanoG0293_chl_cplx_x(564), no gene assigned.
- 1.6088 cplx_x(564) → enzyme_NanoG0293_chl_rev. enzymeForm_NanoG0293_chl_rev_cplx_x(564), no gene assigned.
- protein_Cre14.g627850 → cplx_x(565). cplxForm_x(565), no gene assigned.
- 1.76839 cplx_x(565) → enzyme_DHPR. enzymeForm_DHPR_cplx_x(565), no gene assigned.
- 1.76839 cplx_x(565) → enzyme_DHPR_rev. enzymeForm_DHPR_rev_cplx_x(565), no gene assigned.
- protein_Cre16.g656300 → cplx_x(566). cplxForm_x(566), no gene assigned.
- 1.76785 cplx_x(566) → enzyme_DHPR. enzymeForm_DHPR_cplx_x(566), no gene assigned.
- 1.76785 cplx_x(566) → enzyme_DHPR_rev. enzymeForm_DHPR_rev_cplx_x(566), no gene assigned.
- protein_Cre03.g160500 → cplx_x(567). cplxForm_x(567), no gene assigned.
- 1.05175 cplx_x(567) → enzyme_LYSTLm. enzymeForm_LYSTLm_cplx_x(567), no gene assigned.
- 1.05175 cplx_x(567) → enzyme_LYSTLm_rev. enzymeForm_LYSTLm_rev_cplx_x(567), no gene assigned.
- 1.05175 cplx_x(567) → enzyme_LYSTL. enzymeForm_LYSTL_cplx_x(567), no gene assigned.
- 1.05175 cplx_x(567) → enzyme_LYSTL_rev. enzymeForm_LYSTL_rev_cplx_x(567), no gene assigned.
- protein_Cre06.g296250 → cplx_x(568). cplxForm_x(568), no gene assigned.
- 1.0406 cplx_x(568) → enzyme_LYSTLm. enzymeForm_LYSTLm_cplx_x(568), no gene assigned.
- 1.0406 cplx_x(568) → enzyme_LYSTLm_rev. enzymeForm_LYSTLm_rev_cplx_x(568), no gene assigned.
- protein_Cre09.g391450 → cplx_x(569). cplxForm_x(569), no gene assigned.
- 1.02092 cplx_x(569) → enzyme_COORr. enzymeForm_COORr_cplx_x(569), no gene assigned.
- 1.02092 cplx_x(569) → enzyme_COORr_rev. enzymeForm_COORr_rev_cplx_x(569), no gene assigned.
- protein_Cre09.g391650 → cplx_x(570). cplxForm_x(570), no gene assigned.
- 1.01846 cplx_x(570) → enzyme_COORr. enzymeForm_COORr_cplx_x(570), no gene assigned.
- 1.01846 cplx_x(570) → enzyme_COORr_rev. enzymeForm_COORr_rev_cplx_x(570), no gene assigned.
- protein_Cre01.g000650 → cplx_x(71). cplxForm_x(71), no gene assigned.
- 0.896417 cplx_x(71) → enzyme_MMAOR. enzymeForm_MMAOR_cplx_x(71), no gene assigned.
- 0.896417 cplx_x(71) → enzyme_MMAOR_rev. enzymeForm_MMAOR_rev_cplx_x(71), no gene assigned.
- protein_Cre09.g402515 → cplx_x(72). cplxForm_x(72), no gene assigned.
- 0.957139 cplx_x(72) → enzyme_MMAOR. enzymeForm_MMAOR_cplx_x(72), no gene assigned.
- 0.957139 cplx_x(72) → enzyme_MMAOR_rev. enzymeForm_MMAOR_rev_cplx_x(72), no gene assigned.
- 0.957139 cplx_x(72) → enzyme_NanoG0307_chl. enzymeForm_NanoG0307_chl_cplx_x(72), no gene assigned.
- H2O [chloroplast] + O2 [chloroplast] + cadv [chloroplast] + 4.2735 enzyme_NanoG0307_chl → H+ [chloroplast] + Ammonia [chloroplast] + h2o2 [chloroplast] + 5apent [chloroplast] + 4.2735 enzyme_NanoG0307_chl_rev. NanoG0307_chl, encoded by Cre09.g402515.
- 0.957139 cplx_x(72) → enzyme_NanoG0307_chl_rev. enzymeForm_NanoG0307_chl_rev_cplx_x(72), no gene assigned.
- protein_Cre03.g204250 → cplx_x(571). cplxForm_x(571), no gene assigned.
- 1.25624 cplx_x(571) → enzyme_ADSH. enzymeForm_ADSH_cplx_x(571), no gene assigned.
- 1.25624 cplx_x(571) → enzyme_ADSH_rev. enzymeForm_ADSH_rev_cplx_x(571), no gene assigned.
- 1.25624 cplx_x(571) → enzyme_ADSHm. enzymeForm_ADSHm_cplx_x(571), no gene assigned.
- 1.25624 cplx_x(571) → enzyme_ADSHm_rev. enzymeForm_ADSHm_rev_cplx_x(571), no gene assigned.
- 1.25624 cplx_x(571) → enzyme_SEAHCYSHYD. enzymeForm_SEAHCYSHYD_cplx_x(571), no gene assigned.
- 1.25624 cplx_x(571) → enzyme_SEAHCYSHYD_rev. enzymeForm_SEAHCYSHYD_rev_cplx_x(571), no gene assigned.
- protein_Cre12.g542850 → cplx_x(572). cplxForm_x(572), no gene assigned.
- 2.28524 cplx_x(572) → enzyme_ACDO. enzymeForm_ACDO_cplx_x(572), no gene assigned.
- 2.28524 cplx_x(572) → enzyme_ACDO_rev. enzymeForm_ACDO_rev_cplx_x(572), no gene assigned.
- 2.28524 cplx_x(572) → enzyme_ACDO [co]. enzymeForm_ACDO_co_cplx_x(572), no gene assigned.
- 2.28524 cplx_x(572) → enzyme_ACDO_co_rev. enzymeForm_ACDO_co_rev_cplx_x(572), no gene assigned.
- protein_Cre06.g306400 → cplx_x(573). cplxForm_x(573), no gene assigned.
- 1.39259 cplx_x(573) → enzyme_ACPCS. enzymeForm_ACPCS_cplx_x(573), no gene assigned.
- 1.39259 cplx_x(573) → enzyme_ACPCS_rev. enzymeForm_ACPCS_rev_cplx_x(573), no gene assigned.
- protein_Cre01.g016528 → cplx_x(574). cplxForm_x(574), no gene assigned.
- 1.24578 cplx_x(574) → enzyme_ACRS. enzymeForm_ACRS_cplx_x(574), no gene assigned.
- 1.24578 cplx_x(574) → enzyme_ACRS_rev. enzymeForm_ACRS_rev_cplx_x(574), no gene assigned.
- 1.24578 cplx_x(574) → enzyme_ACRSP. enzymeForm_ACRSP_cplx_x(574), no gene assigned.
- 1.24578 cplx_x(574) → enzyme_ACRSP_rev. enzymeForm_ACRSP_rev_cplx_x(574), no gene assigned.
- protein_Cre10.g461750 → cplx_x(575). cplxForm_x(575), no gene assigned.
- 0.41752 cplx_x(575) → enzyme_DMT. enzymeForm_DMT_cplx_x(575), no gene assigned.
- 0.41752 cplx_x(575) → enzyme_DMT_rev. enzymeForm_DMT_rev_cplx_x(575), no gene assigned.
- protein_Cre12.g484600 → cplx_x(576). cplxForm_x(576), no gene assigned.
- 1.01198 cplx_x(576) → enzyme_DMT. enzymeForm_DMT_cplx_x(576), no gene assigned.
- 1.01198 cplx_x(576) → enzyme_DMT_rev. enzymeForm_DMT_rev_cplx_x(576), no gene assigned.
- protein_Cre08.g363300 → cplx_x(577). cplxForm_x(577), no gene assigned.
- 1.44635 cplx_x(577) → enzyme_M5TAP. enzymeForm_M5TAP_cplx_x(577), no gene assigned.
- 1.44635 cplx_x(577) → enzyme_M5TAP_rev. enzymeForm_M5TAP_rev_cplx_x(577), no gene assigned.
- protein_Cre16.g673550 → cplx_x(578). cplxForm_x(578), no gene assigned.
- 0.825566 cplx_x(578) → enzyme_M5TRK. enzymeForm_M5TRK_cplx_x(578), no gene assigned.
- 0.825566 cplx_x(578) → enzyme_M5TRK_rev. enzymeForm_M5TRK_rev_cplx_x(578), no gene assigned.
- 0.825566 cplx_x(578) → enzyme_M5TRPI. enzymeForm_M5TRPI_cplx_x(578), no gene assigned.
- 0.825566 cplx_x(578) → enzyme_M5TRPI_rev. enzymeForm_M5TRPI_rev_cplx_x(578), no gene assigned.
- protein_Cre16.g687518 → cplx_x(579). cplxForm_x(579), no gene assigned.
- 1.66059 cplx_x(579) → enzyme_M5TRPI. enzymeForm_M5TRPI_cplx_x(579), no gene assigned.
- 1.66059 cplx_x(579) → enzyme_M5TRPI_rev. enzymeForm_M5TRPI_rev_cplx_x(579), no gene assigned.
- protein_Cre06.g250200 → cplx_x(580). cplxForm_x(580), no gene assigned.
- 1.47435 cplx_x(580) → enzyme_MAT. enzymeForm_MAT_cplx_x(580), no gene assigned.
- 1.47435 cplx_x(580) → enzyme_MAT_rev. enzymeForm_MAT_rev_cplx_x(580), no gene assigned.
- 1.47435 cplx_x(580) → enzyme_MATm. enzymeForm_MATm_cplx_x(580), no gene assigned.
- 1.47435 cplx_x(580) → enzyme_MATm_rev. enzymeForm_MATm_rev_cplx_x(580), no gene assigned.
- protein_Cre12.g560550 → cplx_x(582). cplxForm_x(582), no gene assigned.
- 1.48767 cplx_x(582) → enzyme_METTF. enzymeForm_METTF_cplx_x(582), no gene assigned.
- 1.48767 cplx_x(582) → enzyme_METTF_rev. enzymeForm_METTF_rev_cplx_x(582), no gene assigned.
- protein_Cre09.g392729 → cplx_x(581). cplxForm_x(581), no gene assigned.
- 1.1007 cplx_x(581) → enzyme_METTF. enzymeForm_METTF_cplx_x(581), no gene assigned.
- 1.1007 cplx_x(581) → enzyme_METTF_rev. enzymeForm_METTF_rev_cplx_x(581), no gene assigned.
- protein_Cre12.g487100 → cplx_x(584). cplxForm_x(584), no gene assigned.
- 1.00945 cplx_x(584) → enzyme_METTL. enzymeForm_METTL_cplx_x(584), no gene assigned.
- 1.00945 cplx_x(584) → enzyme_METTL_rev. enzymeForm_METTL_rev_cplx_x(584), no gene assigned.
- protein_Cre02.g087950 → cplx_x(583). cplxForm_x(583), no gene assigned.
- 0.753048 cplx_x(583) → enzyme_METTL. enzymeForm_METTL_cplx_x(583), no gene assigned.
- 0.753048 cplx_x(583) → enzyme_METTL_rev. enzymeForm_METTL_rev_cplx_x(583), no gene assigned.
- protein_Cre03.g180750 → cplx_x(585). cplxForm_x(585), no gene assigned.
- 0.86445 cplx_x(585) → enzyme_MS. enzymeForm_MS_cplx_x(585), no gene assigned.
- 0.86445 cplx_x(585) → enzyme_MS_rev. enzymeForm_MS_rev_cplx_x(585), no gene assigned.
- protein_Cre03.g205900 → cplx_x(586). cplxForm_x(586), no gene assigned.
- 1.47244 cplx_x(586) → enzyme_AMCL. enzymeForm_AMCL_cplx_x(586), no gene assigned.
- 1.47244 cplx_x(586) → enzyme_AMCL_rev. enzymeForm_AMCL_rev_cplx_x(586), no gene assigned.
- protein_Cre12.g558450 → cplx_x(587). cplxForm_x(587), no gene assigned.
- 1.721 cplx_x(587) → enzyme_APAPT. enzymeForm_APAPT_cplx_x(587), no gene assigned.
- 1.721 cplx_x(587) → enzyme_APAPT_rev. enzymeForm_APAPT_rev_cplx_x(587), no gene assigned.
- 1.721 cplx_x(587) → enzyme_APAPTm. enzymeForm_APAPTm_cplx_x(587), no gene assigned.
- 1.721 cplx_x(587) → enzyme_APAPTm_rev. enzymeForm_APAPTm_rev_cplx_x(587), no gene assigned.
- protein_Cre03.g162550 → cplx_x(588). cplxForm_x(588), no gene assigned.
- 2.25788 cplx_x(588) → enzyme_MTAN. enzymeForm_MTAN_cplx_x(588), no gene assigned.
- 2.25788 cplx_x(588) → enzyme_MTAN_rev. enzymeForm_MTAN_rev_cplx_x(588), no gene assigned.
- protein_Cre12.g516550 → cplx_x(589). cplxForm_x(589), no gene assigned.
- 1.49565 cplx_x(589) → enzyme_BDMT. enzymeForm_BDMT_cplx_x(589), no gene assigned.
- 1.49565 cplx_x(589) → enzyme_BDMT_rev. enzymeForm_BDMT_rev_cplx_x(589), no gene assigned.
- protein_Cre08.g368450 + protein_Cre09.g387245 + protein_Cre12.g523300 + protein_Cre14.g614100 → cplx_x(593)x(594)x(592)x(591). cplxForm_x(593)x(594)x(592)x(591), no gene assigned.
- 0.420056 cplx_x(593)x(594)x(592)x(591) → enzyme_DOLASNT. enzymeForm_DOLASNT_cplx_x(593)x(594)x(592)x(591), no gene assigned.
- 0.420056 cplx_x(593)x(594)x(592)x(591) → enzyme_DOLASNT_rev. enzymeForm_DOLASNT_rev_cplx_x(593)x(594)x(592)x(591), no gene assigned.
- protein_Cre07.g330100 + protein_Cre08.g368450 + protein_Cre12.g523300 + protein_Cre14.g614100 → cplx_x(593)x(594)x(590)x(591). cplxForm_x(593)x(594)x(590)x(591), no gene assigned.
- 0.422366 cplx_x(593)x(594)x(590)x(591) → enzyme_DOLASNT. enzymeForm_DOLASNT_cplx_x(593)x(594)x(590)x(591), no gene assigned.
- 0.422366 cplx_x(593)x(594)x(590)x(591) → enzyme_DOLASNT_rev. enzymeForm_DOLASNT_rev_cplx_x(593)x(594)x(590)x(591), no gene assigned.
- protein_Cre06.g295250 → cplx_x(595). cplxForm_x(595), no gene assigned.
- 1.83763 cplx_x(595) → enzyme_DOLDPP. enzymeForm_DOLDPP_cplx_x(595), no gene assigned.
- 1.83763 cplx_x(595) → enzyme_DOLDPP_rev. enzymeForm_DOLDPP_rev_cplx_x(595), no gene assigned.
- protein_Cre16.g690150 → cplx_x(596). cplxForm_x(596), no gene assigned.
- 1.0929 cplx_x(596) → enzyme_DOLPGT1. enzymeForm_DOLPGT1_cplx_x(596), no gene assigned.
- 1.0929 cplx_x(596) → enzyme_DOLPGT1_rev. enzymeForm_DOLPGT1_rev_cplx_x(596), no gene assigned.
- protein_Cre09.g414250 → cplx_x(597). cplxForm_x(597), no gene assigned.
- 1.07112 cplx_x(597) → enzyme_DOLPGT2. enzymeForm_DOLPGT2_cplx_x(597), no gene assigned.
- 1.07112 cplx_x(597) → enzyme_DOLPGT2_rev. enzymeForm_DOLPGT2_rev_cplx_x(597), no gene assigned.
- protein_Cre03.g150950 → cplx_x(598). cplxForm_x(598), no gene assigned.
- 2.04852 cplx_x(598) → enzyme_DOLPMT. enzymeForm_DOLPMT_cplx_x(598), no gene assigned.
- 2.04852 cplx_x(598) → enzyme_DOLPMT_rev. enzymeForm_DOLPMT_rev_cplx_x(598), no gene assigned.
- protein_Cre01.g058521 → cplx_x(599). cplxForm_x(599), no gene assigned.
- 1.19372 cplx_x(599) → enzyme_G12MT1. enzymeForm_G12MT1_cplx_x(599), no gene assigned.
- 1.19372 cplx_x(599) → enzyme_G12MT1_rev. enzymeForm_G12MT1_rev_cplx_x(599), no gene assigned.
- 1.19372 cplx_x(599) → enzyme_G12MT2. enzymeForm_G12MT2_cplx_x(599), no gene assigned.
- 1.19372 cplx_x(599) → enzyme_G12MT2_rev. enzymeForm_G12MT2_rev_cplx_x(599), no gene assigned.
- protein_Cre02.g095147 → cplx_x(600). cplxForm_x(600), no gene assigned.
- 1.31139 cplx_x(600) → enzyme_G13MT. enzymeForm_G13MT_cplx_x(600), no gene assigned.
- 1.31139 cplx_x(600) → enzyme_G13MT_rev. enzymeForm_G13MT_rev_cplx_x(600), no gene assigned.
- 1.31139 cplx_x(600) → enzyme_G16MT. enzymeForm_G16MT_cplx_x(600), no gene assigned.
- 1.31139 cplx_x(600) → enzyme_G16MT_rev. enzymeForm_G16MT_rev_cplx_x(600), no gene assigned.
- protein_Cre16.g663100 → cplx_x(601). cplxForm_x(601), no gene assigned.
- 1.42728 cplx_x(601) → enzyme_GLCNACPT. enzymeForm_GLCNACPT_cplx_x(601), no gene assigned.
- 1.42728 cplx_x(601) → enzyme_GLCNACPT_rev. enzymeForm_GLCNACPT_rev_cplx_x(601), no gene assigned.
- protein_Cre13.g585850 → cplx_x(602). cplxForm_x(602), no gene assigned.
- 2.73245 cplx_x(602) → enzyme_GLCNACT. enzymeForm_GLCNACT_cplx_x(602), no gene assigned.
- 2.73245 cplx_x(602) → enzyme_GLCNACT_rev. enzymeForm_GLCNACT_rev_cplx_x(602), no gene assigned.
- protein_Cre16.g669950 → cplx_x(603). cplxForm_x(603), no gene assigned.
- 2.23434 cplx_x(603) → enzyme_GLCNACT. enzymeForm_GLCNACT_cplx_x(603), no gene assigned.
- 2.23434 cplx_x(603) → enzyme_GLCNACT_rev. enzymeForm_GLCNACT_rev_cplx_x(603), no gene assigned.
- protein_Cre13.g579734 → cplx_x(604). cplxForm_x(604), no gene assigned.
- 0.785511 cplx_x(604) → enzyme_MG1A. enzymeForm_MG1A_cplx_x(604), no gene assigned.
- 0.785511 cplx_x(604) → enzyme_MG1A_rev. enzymeForm_MG1A_rev_cplx_x(604), no gene assigned.
- 0.785511 cplx_x(604) → enzyme_MG1B. enzymeForm_MG1B_cplx_x(604), no gene assigned.
- 0.785511 cplx_x(604) → enzyme_MG1B_rev. enzymeForm_MG1B_rev_cplx_x(604), no gene assigned.
- protein_Cre03.g190500 → cplx_x(605). cplxForm_x(605), no gene assigned.
- 0.773171 cplx_x(605) → enzyme_MG2A. enzymeForm_MG2A_cplx_x(605), no gene assigned.
- 0.773171 cplx_x(605) → enzyme_MG2A_rev. enzymeForm_MG2A_rev_cplx_x(605), no gene assigned.
- 0.773171 cplx_x(605) → enzyme_MG2B. enzymeForm_MG2B_cplx_x(605), no gene assigned.
- 0.773171 cplx_x(605) → enzyme_MG2B_rev. enzymeForm_MG2B_rev_cplx_x(605), no gene assigned.
- 0.773171 cplx_x(605) → enzyme_MG3A. enzymeForm_MG3A_cplx_x(605), no gene assigned.
- 0.773171 cplx_x(605) → enzyme_MG3A_rev. enzymeForm_MG3A_rev_cplx_x(605), no gene assigned.
- 0.773171 cplx_x(605) → enzyme_MG3B. enzymeForm_MG3B_cplx_x(605), no gene assigned.
- 0.773171 cplx_x(605) → enzyme_MG3B_rev. enzymeForm_MG3B_rev_cplx_x(605), no gene assigned.
- protein_Cre10.g437950 → cplx_x(606). cplxForm_x(606), no gene assigned.
- 0.586094 cplx_x(606) → enzyme_MM2. enzymeForm_MM2_cplx_x(606), no gene assigned.
- 0.586094 cplx_x(606) → enzyme_MM2_rev. enzymeForm_MM2_rev_cplx_x(606), no gene assigned.
- protein_Cre16.g652850 → cplx_x(607). cplxForm_x(607), no gene assigned.
- 1.62339 cplx_x(607) → enzyme_UDPDOLPT. enzymeForm_UDPDOLPT_cplx_x(607), no gene assigned.
- 1.62339 cplx_x(607) → enzyme_UDPDOLPT_rev. enzymeForm_UDPDOLPT_rev_cplx_x(607), no gene assigned.
- protein_Cre14.g626950 → cplx_x(608). cplxForm_x(608), no gene assigned.
- 1.4606 cplx_x(608) → enzyme_ANNA. enzymeForm_ANNA_cplx_x(608), no gene assigned.
- 1.4606 cplx_x(608) → enzyme_ANNA_rev. enzymeForm_ANNA_rev_cplx_x(608), no gene assigned.
- 1.4606 cplx_x(608) → enzyme_ANNAn. enzymeForm_ANNAn_cplx_x(608), no gene assigned.
- 1.4606 cplx_x(608) → enzyme_ANNAn_rev. enzymeForm_ANNAn_rev_cplx_x(608), no gene assigned.
- 1.4606 cplx_x(608) → enzyme_ANNAT. enzymeForm_ANNAT_cplx_x(608), no gene assigned.
- 1.4606 cplx_x(608) → enzyme_ANNAT_rev. enzymeForm_ANNAT_rev_cplx_x(608), no gene assigned.
- 1.4606 cplx_x(608) → enzyme_ANNATn. enzymeForm_ANNATn_cplx_x(608), no gene assigned.